1307.4627 (emmamglass/PATHGENN): Fatty acid biosynthesis
Organism: Streptococcus suis
35 reactions and 13 genes.
The model file names no subsystems; reactions are grouped by the subsystem or pathway that their identifiers have in BiGG, VMH, KEGG or MetaCyc, so a group may be only a fragment of its pathway.
Gene identifiers with a prefix, such as pser:ABRG53_3165, appear to be sequence matches in KEGG and can belong to other species.

1. (3R)-3-Hydroxypalmitoyl-[acyl-carrier-protein]:NADP+ oxidoreductase, EC 1.1.1.100, 2.3.1.85, 2.3.1.86
   R-3-hydroxypalmitoyl-acyl-carrierprotein- + NADP + 2 H+ <=> 3-oxohexadecanoyl-acp + NADPH  (cytosol)
   Genes: pser:ABRG53_3165 or ssk:SSUD12_1543 or sst:SSUST3_1638

2. 3-oxoacyl-[acyl-carrier-protein] synthase, EC 2.3.1.179, 2.3.1.180, 2.3.1.41
   Myristoyl-ACP + Malonyl-acyl-carrierprotein- <=> CO2 + 3-oxohexadecanoyl-acp + ACP  (cytosol)
   Genes: srp:SSUST1_1683

3. Fatty-Acyl-Acp Hydrolase (N-C8:0), EC 3.1.2.-, 3.1.2.14
   H2O + Octanoyl-ACP <=> octanoate + H+ + ACP  (cytosol)
   Genes: ssut:TL13_1251

4. Fatty-Acyl-Acp Hydrolase (N-C10:0), EC 3.1.2.-, 3.1.2.14
   H2O + Decanoyl-ACP <=> Decanoate + H+ + ACP  (cytosol)
   Genes: ssut:TL13_1251

5. 3.1.2.21-RXN, EC 3.1.2.14
   H2O + Dodecanoyl-ACP <=> ddca + H+ + ACP  (cytosol)
   Genes: ssut:TL13_1251

6. FabD, EC 2.3.1.39, 2.3.1.85, 2.3.1.86
   H+ + Malonyl-CoA + ACP <=> Malonyl-acyl-carrierprotein- + CoA  (cytosol)
   Genes: srp:SSUST1_1685

7. 3-oxo-hexanoyl-[acyl-carrier protein] synthase, EC 2.3.1.179, 2.3.1.180, 2.3.1.41
   Butyryl-ACP + Malonyl-acyl-carrierprotein- <=> CO2 + 3-Oxohexanoyl-[acp] + ACP  (cytosol)
   Genes: srp:SSUST1_1683

8. 3-Hydroxyhexanoyl-[Acyl-Carrier Protein] Reductase, EC 1.1.1.100, 2.3.1.85, 2.3.1.86
   D-3-Hydroxyhexanoyl-[acp] + NADP <=> 3-Oxohexanoyl-[acp] + NADPH  (cytosol)
   Genes: pser:ABRG53_3165 or ssk:SSUD12_1543 or sst:SSUST3_1638

9. 3-oxo-decanoyl-[acyl-carrier protein] synthase, EC 2.3.1.179, 2.3.1.180, 2.3.1.41
   Octanoyl-ACP + Malonyl-acyl-carrierprotein- <=> CO2 + 3-oxodecanoyl-acp + ACP  (cytosol)
   Genes: srp:SSUST1_1683

10. (3R)-3-Hydroxydecanoyl-[acyl-carrier-protein]:NADP+ oxidoreductase, EC 1.1.1.100, 2.3.1.85, 2.3.1.86
   (R)-3-Hydroxydecanoyl-[acyl-carrier protein] + NADP <=> 3-oxodecanoyl-acp + NADPH + H+  (cytosol)
   Genes: pser:ABRG53_3165 or ssk:SSUD12_1543 or sst:SSUST3_1638

11. Beta-Ketoacyl-Acp Synthetase, EC 2.3.1.179, 2.3.1.180, 2.3.1.41
   Dodecanoyl-ACP + Malonyl-acyl-carrierprotein- <=> CO2 + 3-oxotetradecanoyl-acp + ACP  (cytosol)
   Genes: srp:SSUST1_1683

12. 3-Oxo-Meristoyl-[Acyl-Carrier Protein] Reductase, EC 1.1.1.100, 2.3.1.85, 2.3.1.86
   HMA + NADP <=> 3-oxotetradecanoyl-acp + NADPH  (cytosol)
   Genes: pser:ABRG53_3165 or ssk:SSUD12_1543 or sst:SSUST3_1638

13. 3-oxo-octanoyl-[acyl-carrier protein] synthase, EC 2.3.1.179, 2.3.1.180, 2.3.1.41
   H+ + Hexanoyl-ACP + Malonyl-acyl-carrierprotein- <=> CO2 + 3-oxooctanoyl-acp + ACP  (cytosol)
   Genes: srp:SSUST1_1683

14. (3R)-3-Hydroxyoctanoyl-[acyl-carrier-protein]:NADP+ oxidoreductase, EC 1.1.1.100, 2.3.1.85, 2.3.1.86
   (R)-3-Hydroxyoctanoyl-[acyl-carrier protein] + NADP <=> 3-oxooctanoyl-acp + NADPH + H+  (cytosol)
   Genes: pser:ABRG53_3165 or ssk:SSUD12_1543 or sst:SSUST3_1638

15. Acetoacetyl-[Acyl-Carrier Protein] Synthase, EC 2.3.1.179, 2.3.1.180, 2.3.1.41
   Acetyl-ACP + Malonyl-acyl-carrierprotein- <=> CO2 + Acetoacetyl-ACP + ACP  (cytosol)
   Genes: srp:SSUST1_1683

16. (3R)-3-Hydroxybutanoyl-[acyl-carrier protein]:NADP+ oxidoreductase, EC 1.1.1.100, 2.3.1.85, 2.3.1.86
   (R)-3-Hydroxybutanoyl-[acyl-carrier protein] + NADP <=> Acetoacetyl-ACP + NADPH  (cytosol)
   Genes: pser:ABRG53_3165 or ssk:SSUD12_1543 or sst:SSUST3_1638

17. 3-oxo-dodecanoyl-[acyl-carrier protein] synthase, EC 2.3.1.179, 2.3.1.180, 2.3.1.41
   Decanoyl-ACP + Malonyl-acyl-carrierprotein- <=> CO2 + 3-oxododecanoyl-acp + ACP  (cytosol)
   Genes: srp:SSUST1_1683

18. 3-Oxo-Dodecanoyl-[Acyl-Carrier Protein] Reductase, EC 1.1.1.100, 2.3.1.85, 2.3.1.86
   D-3-Hydroxydodecanoyl-[acp] + NADP <=> 3-oxododecanoyl-acp + NADPH  (cytosol)
   Genes: pser:ABRG53_3165 or ssk:SSUD12_1543 or sst:SSUST3_1638

19. 3-Oxoacyl-[Acyl-Carrier-Protein] Synthase Homolog, EC 2.3.1.-, 2.3.1.179, 2.3.1.41
   H+ + hexadecanoyl-acp + Malonyl-acyl-carrierprotein- <=> 3-Oxostearoyl-[acp] + CO2 + ACP  (cytosol)
   Genes: srp:SSUST1_1683

20. ACCOACr, EC 6.4.1.2
   Acetyl-CoA + ATP + H2CO3 => Malonyl-CoA + ADP + Phosphate + H+  (cytosol)
   Genes: sst:SSUST3_1634 or sst:SSUST3_1636 or ssb:SSUBM407_1671 or ssb:SSUBM407_1670

21. 2enoyl-acp reductase (c4:0), EC 1.3.1.9, 2.3.1.86
   Butyryl-ACP + NAD <=> But-2-enoyl-[acyl-carrier protein] + NADH + 2 H+  (cytosol)
   Genes: ssut:TL13_1595

22. Crotonoyl-[Acyl-Carrier-Protein] Hydratase, EC 4.2.1.58
   (R)-3-Hydroxybutanoyl-[acyl-carrier protein] <=> H2O + But-2-enoyl-[acyl-carrier protein]  (cytosol)
   Genes: sst:SSUST3_1635

23. C-acyltransferase(decarboxylating, oxoacyl- and enoyl-reducing), EC 1.3.1.9, 2.3.1.86
   Myristoyl-ACP + NAD <=> (2E)-Tetradecenoyl-[acp] + NADH + 2 H+  (cytosol)
   Genes: ssut:TL13_1595

24. Fatty-Acid Synthase, EC 2.3.1.85, 2.3.1.86, 4.2.1.59
   HMA <=> H2O + (2E)-Tetradecenoyl-[acp]  (cytosol)
   Genes: sst:SSUST3_1635

25. Trans Dodec-2-Enoyl-[Acp] Reductase, EC 1.3.1.9, 2.3.1.86
   Dodecanoyl-ACP + NAD <=> (2E)-Dodecenoyl-[acp] + NADH + 2 H+  (cytosol)
   Genes: ssut:TL13_1595

26. Fatty-Acid Synthase, EC 2.3.1.85, 2.3.1.86, 4.2.1.58
   D-3-Hydroxydodecanoyl-[acp] <=> H2O + (2E)-Dodecenoyl-[acp]  (cytosol)
   Genes: sst:SSUST3_1635

27. 2enoyl-acp reductase (c16:0), EC 1.3.1.9, 2.3.1.86
   hexadecanoyl-acp + NAD <=> (2E)-Hexadecenoyl-[acp] + NADH + H+  (cytosol)
   Genes: ssut:TL13_1595

28. Fatty-Acid Synthase, EC 2.3.1.85, 2.3.1.86, 4.2.1.61
   2 H+ + R-3-hydroxypalmitoyl-acyl-carrierprotein- <=> H2O + (2E)-Hexadecenoyl-[acp]  (cytosol)
   Genes: sst:SSUST3_1635

29. Trans Oct-2-Enoyl-[Acp] Reductase, EC 1.3.1.9, 2.3.1.86
   Octanoyl-ACP + NAD <=> (2E)-Octenoyl-[acp] + NADH + H+  (cytosol)
   Genes: ssut:TL13_1595

30. Fatty-Acid Synthase, EC 2.3.1.85, 2.3.1.86, 4.2.1.58
   (R)-3-Hydroxyoctanoyl-[acyl-carrier protein] <=> H2O + (2E)-Octenoyl-[acp]  (cytosol)
   Genes: sst:SSUST3_1635

31. 2enoyl-acp reductase (c10:0), EC 1.3.1.9, 2.3.1.86
   Decanoyl-ACP + NAD <=> (2E)-Decenoyl-[acp] + NADH + 2 H+  (cytosol)
   Genes: ssut:TL13_1595

32. Fatty-Acid Synthase, EC 2.3.1.85, 2.3.1.86, 4.2.1.58
   (R)-3-Hydroxydecanoyl-[acyl-carrier protein] <=> H2O + H+ + (2E)-Decenoyl-[acp]  (cytosol)
   Genes: sst:SSUST3_1635

33. decenoyl-[acyl-carrier-protein] delta2-trans-delta3-cis-isomerase, EC 5.3.3.14
   (2E)-Decenoyl-[acp] <=> cis-3-Decenoyl-[acyl-carrier protein]  (cytosol)
   Genes: sst:SSUST3_1644

34. Trans Hex-2-Enoyl-[Acp]-Reductase, EC 1.3.1.9, 2.3.1.86
   Hexanoyl-ACP + NAD <=> (2E)-Hexenoyl-[acp] + NADH + H+  (cytosol)
   Genes: ssut:TL13_1595

35. Fatty-Acid Synthase, EC 2.3.1.85, 2.3.1.86, 4.2.1.58
   D-3-Hydroxyhexanoyl-[acp] <=> H2O + (2E)-Hexenoyl-[acp]  (cytosol)
   Genes: sst:SSUST3_1635